ModelinRefCondition_4mpetz (SystemsBioinformatics/cbmpy): Starch and sucrose metabolism
Organism: an organism or community that the file does not name
3 reactions.
The model file names no subsystems; reactions are grouped by the subsystem or pathway that their identifiers have in BiGG, VMH, KEGG or MetaCyc, so a group may be only a fragment of its pathway.

1. glucosylglycerol-phosphate synthase (GGPS), EC 2.4.1.213
   Glycerol 3-phosphate + ADPglucose → ADP + H+ + 2-(beta-D-Glucosyl)-sn-glycerol 3-phosphate  (cytosol)

2. glucosylglycerol 3-phosphatase (GGPP), EC 3.1.3.69
   H2O + 2-(beta-D-Glucosyl)-sn-glycerol 3-phosphate → Phosphate + 2-(beta-D-Glucosyl)-sn-glycerol  (cytosol)

3. alpha-glucosidase (MALT), EC 3.2.1.20
   H2O + Maltose → 2 D-Glucose  (cytosol)